A KEGG organism pathway
Organism: Synechocystis sp. LKSZ1 (Prokaryotes > Bacteria > Cyanobacteriota > Synechocystis)
Derived from the reference map by orthology, which does not show that the pathway is active here.
Only part of this genome's gene assignments is listed here.

[Reactions]
* Glutathione => Cys-Gly + L-Glutamate. Glutathione + H2O <=> Cys-Gly + L-Glutamate (R00494, EC 3.4.19.13). Catalysed by gamma-glutamyltranspeptidase / glutathione hydrolase: ggt (OLK001_04670).
* Cys-Gly => Glycine + L-Cysteine. Cys-Gly + H2O <=> L-Cysteine + Glycine (R00899, EC 3.4.11.1). Catalysed by leucyl aminopeptidase: OLK001_07800.
* Glutathione + L-Amino acid => (5-L-Glutamyl)-L-amino acid + Cys-Gly. Glutathione + L-Amino acid <=> Cys-Gly + (5-L-Glutamyl)-L-amino acid (R01262, EC 2.3.2.2). Catalysed by gamma-glutamyltranspeptidase / glutathione hydrolase: ggt.
* R-S-Glutathione => R-S-Cysteinylglycine + L-Glutamate. R-S-Glutathione + H2O <=> R-S-Cysteinylglycine + L-Glutamate (R03916, EC 2.3.2.2). Catalysed by gamma-glutamyltranspeptidase / glutathione hydrolase: ggt.
* R-S-Cysteinylglycine => S-Substituted L-cysteine + Glycine. R-S-Cysteinylglycine + H2O <=> S-Substituted L-cysteine + Glycine (R04951, EC 3.4.11.1). Catalysed by leucyl aminopeptidase: OLK001_07800.
* NADP+ => NADPH. Isocitrate + NADP+ <=> 2-Oxoglutarate + CO2 + NADPH + H+ (R00267, EC 1.1.1.42). Catalysed by isocitrate dehydrogenase: icd (OLK001_17830).
* NADP+ => NADPH. 6-Phospho-D-gluconate + NADP+ <=> D-Ribulose 5-phosphate + CO2 + NADPH + H+ (R01528, EC 1.1.1.44). Catalysed by 6-phosphogluconate dehydrogenase: gnd (OLK001_03420).
* NADP+ => NADPH. beta-D-Glucose 6-phosphate + NADP+ <=> D-Glucono-1,5-lactone 6-phosphate + NADPH + H+ (R02736, EC 1.1.1.363, 1.1.1.49). Catalysed by glucose-6-phosphate 1-dehydrogenase: zwf (OLK001_22430).

The pathway described above: Glutathione metabolism - Synechocystis sp. LKSZ1
KEGG pathway syns00480
Class: Metabolism > Metabolism of other amino acids
